Glyoxylate and dicarboxylate metabolism in Pseudoxanthomonas suwonensis (strain 11-1)
Subsystem of Path2Models BMID000000141659, a genome-scale metabolic model of Pseudoxanthomonas suwonensis (strain 11-1). It holds 20 reactions and 26 genes.
The model assigns no subsystems; reactions are grouped by the KEGG pathway of their KEGG reaction, so a group may be only a fragment of its pathway. Arrows are two-way because the pipeline did not curate directions.

1. isocitrate hydro-lyase (cis-aconitate-forming), EC 4.2.1.3
   H2O + cis-aconitate(3-) <-> isocitrate(3-)  (intracellular)
   Genes: Psesu_0348 or Psesu_1694 or Psesu_1697
   KEGG R01900

2. isocitrate glyoxylate-lyase (succinate-forming), EC 4.1.3.1
   isocitrate(3-) <-> succinate(2-) + glyoxylate  (intracellular)
   Genes: Psesu_0139
   KEGG R00479

3. acetyl-CoA:glyoxylate C-acetyltransferase (thioester-hydrolysing, carboxymethyl-forming), EC 2.3.3.9, 4.1.3.2
   H2O + acetyl-CoA(4-) + glyoxylate <-> H(+) + CoA + (S)-malate  (intracellular)
   Genes: Psesu_0138
   KEGG R00472

4. (S)-malate:NAD+ oxidoreductase, EC 1.1.1.299, 1.1.1.37, 1.1.1.38
   H(+) + NADH(2-) + oxaloacetate <-> NAD(+) + (S)-malate  (intracellular)
   Genes: Psesu_2303
   KEGG R00342

5. glycine synthase, EC 1.4.4.2, 1.8.1.4, 2.1.2.10
   glycine + (6S)-5,6,7,8-tetrahydrofolate + NAD(+) <-> NADH(2-) + CO(2) + NH4(+) + (6R)-5,10-methylenetetrahydrofolate  (intracellular)
   Genes: Psesu_0518 or Psesu_0517
   KEGG R01221

6. 5,10-Methylenetetrahydrofolate:glycine hydroxymethyltransferase, EC 2.1.2.1
   (6R)-5,10-methylenetetrahydrofolate + H2O + glycine <-> L-serine + (6S)-5,6,7,8-tetrahydrofolate  (intracellular)
   Genes: Psesu_0616 or Psesu_0517
   KEGG R00945

7. L-Serine:glyoxylate aminotransferase, EC 2.6.1.45
   L-serine + glyoxylate <-> glycine + 3-hydroxypyruvate  (intracellular)
   Genes: Psesu_0616
   KEGG R00588

8. 10-Formyltetrahydrofolate amidohydrolase, EC 3.5.1.10
   H2O + 10-formyltetrahydrofolate(2-) <-> H(+) + formate + (6S)-5,6,7,8-tetrahydrofolate  (intracellular)
   Genes: Psesu_0065
   KEGG R00944

9. N-Formyl-L-glutamate amidohydrolase, EC 3.5.1.68
   formate + L-glutamate <-> N-formyl-L-glutamate(2-) + H2O  (intracellular)
   Genes: Psesu_2209
   KEGG R00525

10. L-Glutamate:ammonia ligase (ADP-forming), EC 6.3.1.2
   H(+) + L-glutamine zwitterion + ADP + phosphate <-> NH4(+) + ATP + L-glutamate  (intracellular)
   Genes: Psesu_0089 or Psesu_2075 or Psesu_2077
   KEGG R00253

11. 4-hydroxy-2-oxoglutarate glyoxylate-lyase (pyruvate-forming), EC 4.1.1.3, 4.1.2.14, 4.1.3.16
   pyruvate + glyoxylate <-> 4-hydroxy-2-oxoglutarate(2-)  (intracellular)
   Genes: Psesu_1288
   KEGG R00470

12. citrate hydro-lyase (cis-aconitate-forming), EC 4.2.1.3, 4.2.1.4
   H2O + cis-aconitate(3-) <-> citrate  (intracellular)
   Genes: Psesu_0348 or Psesu_1694 or Psesu_1697
   KEGG R01325

13. acetyl-CoA:oxaloacetate C-acetyltransferase (thioester-hydrolysing), EC 2.3.3.1, 2.3.3.3, 4.1.3.7
   H2O + acetyl-CoA(4-) + oxaloacetate <-> H(+) + CoA + citrate  (intracellular)
   Genes: Psesu_0696 or Psesu_2283
   KEGG R00351

14. Acetyl-CoA:acetyl-CoA C-acetyltransferase, EC 2.3.1.16, 2.3.1.9
   CoA + acetoacetyl-CoA(4-) <-> 2 acetyl-CoA(4-)  (intracellular)
   Genes: Psesu_0097 or Psesu_1637
   KEGG R00238

15. ATP:(R)-glycerate 3-phosphotransferase, EC 2.7.1.31
   H(+) + 3-phospho-D-glycerate + ADP <-> D-glycerate + ATP  (intracellular)
   Genes: Psesu_0775
   KEGG R01514

16. (R)-Methylmalonyl-CoA CoA-carbonylmutase, EC 5.4.99.2
   succinyl-CoA(5-) <-> (R)-methylmalonyl-CoA(5-)  (intracellular)
   Genes: Psesu_1629
   KEGG R00833

17. 2-Phosphoglycolate phosphohydrolase, EC 3.1.3.18
   H2O + 2-phosphonatoglycolate(3-) <-> glycolate + phosphate  (intracellular)
   Genes: Psesu_1211 or Psesu_2088
   KEGG R01334

18. (R)-3-Hydroxybutanoyl-CoA:NADP+ oxidoreductase, EC 1.1.1.36
   H(+) + acetoacetyl-CoA(4-) + NADPH <-> (R)-3-hydroxybutanoyl-CoA(4-) + NADP(+)  (intracellular)
   Genes: Psesu_1356
   KEGG R01977

19. (3R)-3-Hydroxybutanoyl-CoA hydro-lyase, EC 1.1.1.36, 4.2.1.55
   H2O + crotonoyl-CoA(4-) <-> (R)-3-hydroxybutanoyl-CoA(4-)  (intracellular)
   Genes: Psesu_0959
   KEGG R03027

20. D-Ribulose 1,5-bisphosphate oxygenase, EC 4.1.1.-, 4.1.1.39
   2 H(+) + 3-phospho-D-glycerate + 2-phosphonatoglycolate(3-) <-> D-ribulose 1,5-bisphosphate(4-) + dioxygen  (intracellular)
   Genes: Psesu_1959
   KEGG R03140